Cardiolipin Biosynthesis CL(16:0/18:2(9Z,12Z)/16:1(9Z)/18:0) (SMP0637395)

Organism: Rattus norvegicus
Category: Metabolite Pathway / Metabolic
Propagated by homology from SMP0206521

Description
Cardiolipin (CL) is an important component of the inner mitochondrial membrane where it constitutes about 20% of the total lipid composition. It is essential for the optimal function of numerous enzymes that are involved in mitochondrial energy metabolism (Wikipedia). Cardiolipin biosynthesis occurs mainly in the mitochondria, but there also exists an alternative synthesis route for CDP-diacylglycerol that takes place in the endoplasmic reticulum. This second route may supplement this pathway. All membrane-localized enzymes are coloured dark green in the image. First, dihydroxyacetone phosphate (or glycerone phosphate) from glycolysis is used by the cytosolic enzyme glycerol-3-phosphate dehydrogenase [NAD(+)] to synthesize sn-glycerol 3-phosphate. Second, the mitochondrial outer membrane enzyme glycerol-3-phosphate acyltransferase esterifies an acyl-group to the sn-1 position of sn-glycerol 3-phosphate to form 1-acyl-sn-glycerol 3-phosphate (lysophosphatidic acid or LPA). Third, the enzyme 1-acyl-sn-glycerol-3-phosphate acyltransferase converts LPA into phosphatidic acid (PA or 1,2-diacyl-sn-glycerol 3-phosphate) by esterifying an acyl-group to the sn-2 position of the glycerol backbone. PA is then transferred to the inner mitochondrial membrane to continue cardiolipin synthesis. Fourth, magnesium-dependent phosphatidate cytidylyltransferase catalyzes the conversion of PA into CDP-diacylglycerol. Fifth, CDP-diacylglycerol--glycerol-3-phosphate 3-phosphatidyltransferase synthesizes phosphatidylglycerophosphate (PGP). Sixth, phosphatidylglycerophosphatase and protein-tyrosine phosphatase dephosphorylates PGP to form phosphatidylglycerol (PG). Last, cardiolipin synthase catalyzes the synthesis of cardiolipin by transferring a phosphatidyl group from a second CDP-diacylglycerol to PG. It requires a divalent metal cation cofactor.

References
PMID 15057822, PMID 22673903, PMID 15489334, PMID 15632090